A KEGG organism pathway
Organism: Rhodococcus erythropolis PR4 (Prokaryotes > Bacteria > Actinomycetota > Rhodococcus)
The steps and any description are KEGG's general ones. This genome's genes are matched to them by orthology.

## Interactions and regulation (reference wiring, genes placed by orthology)
- Key: -> activation, -| inhibition, => induced expression, =| repressed expression, --- binding, -+- dissociation, ..> indirect effect, -/- lost interaction, ... state change.
- RER_09980 [penP] -| beta-Lactam antibiotics
- beta-Lactam antibiotics -| ftsI
- beta-Lactam antibiotics -> RER_04970 [oppA] group (RER_04970 [oppA], RER_04980 [oppB], RER_04990 [oppC], RER_05000 [oppF]) (indirect effect)
- beta-Lactam antibiotics -> RER_31030 [blaR1]
- RER_31030 [blaR1] -| RER_31040 [blaI]
- RER_31040 [blaI] =| RER_09980 [penP]
- RER_04970 [oppA] group -> RER_11170 [nagZ] (indirect effect)
- RER_11170 [nagZ] -| RER_31040 [blaI] (indirect effect)

## Genes
- RER_11170: putative glycosidase [K01207; EC 3.2.1.52]
- RER_04970: putative ABC transporter substrate-binding protein [K15580]
- RER_04980: putative ABC transporter permease protein [K15581]
- RER_04990: putative ABC transporter permease protein [K15582]
- RER_05000: putative ABC transporter ATP-binding protein [K10823, K15583]
- RER_31030: conserved hypothetical membrane protein [K02172]
- RER_31040: putative BlaI family transcriptional regulator [K02171]
- RER_09980: conserved hypothetical protein [K17836; EC 3.5.2.6]
- ftsI (RER_35580): peptidoglycan synthase FtsI [K03587; EC 3.4.16.4]

This pathway is beta-Lactam resistance - Rhodococcus erythropolis PR4.
KEGG pathway rer01501
Class: Human Diseases > Drug resistance: antimicrobial

## Modules complete in this genome
- beta-Lactam resistance, Bla system (M00627)
